One subsystem of Path2Models BMID000000142052, a genome-scale metabolic model of Oscillatoria acuminata PCC 6304: 12 reactions and 16 genes.
The model assigns no subsystems; reactions are grouped by the KEGG pathway of their KEGG reaction, so a group may be only a fragment of its pathway. Arrows are two-way because the pipeline did not curate directions.

1. 6-phospho-D-gluconate:NADP+ 2-oxidoreductase (decarboxylating), EC 1.1.1.-, 1.1.1.44
   CO(2) + D-ribulose 5-phosphate(2-) + NADPH <-> 6-phosphonatooxy-D-gluconate + NADP(+)  (intracellular)
   Genes: Oscil6304_4847

2. D-glucose-6-phosphate:NADP+ 1-oxidoreductase, EC 1.1.1.49
   H(+) + 6-O-phosphono-D-glucono-1,5-lactone + NADPH <-> NADP(+) + beta-D-glucose 6-phosphate(2-)  (intracellular)
   Genes: Oscil6304_1002

3. Isocitrate:NADP+ oxidoreductase (decarboxylating), EC 1.1.1.42
   CO(2) + 2-oxoglutarate + NADPH <-> NADP(+) + isocitrate(3-)  (intracellular)
   Genes: Oscil6304_1244

4. glutathione:NADP+ oxidoreductase, EC 1.6.4.2, 1.8.1.7
   H(+) + glutathione disulfide(2-) + NADPH <-> NADP(+) + 2 glutathione  (intracellular)
   Genes: Oscil6304_2612

5. gamma-L-glutamyl-L-cysteine:glycine ligase (ADP-forming), EC 6.3.2.3
   H(+) + glutathione + ADP + phosphate <-> glycine + ATP + L-gamma-glutamyl-L-cysteinate(1-)  (intracellular)
   Genes: Oscil6304_3170

6. R04951, EC 3.4.11.1, 3.4.11.2, 3.4.11.23, 3.4.13.-
   H2O + R-S-Cysteinylglycine <-> S-alkyl-L-cysteine + glycine  (intracellular)
   Genes: Oscil6304_4932 or Oscil6304_4216

7. L-cysteinylglycine dipeptidase, EC 3.4.11.1, 3.4.11.2, 3.4.11.23, 3.4.13.-, 3.4.13.18, 3.4.13.3
   H2O + L-cysteinylglycine <-> glycine + L-cysteine zwitterion  (intracellular)
   Genes: Oscil6304_4932 or Oscil6304_4216

8. glutathione gamma-glutamylaminopeptidase, EC 2.3.2.2, 3.4.11.4, 3.4.19.13
   H2O + glutathione <-> L-cysteinylglycine + L-glutamate  (intracellular)
   Genes: Oscil6304_5101 or Oscil6304_5702

9. glutathione:L-amino-acid 5-glutamyltransferase, EC 2.3.2.2
   H(+) + an L-amino acid + glutathione <-> 5-L-glutamyl amino acid + L-cysteinylglycine  (intracellular)
   Genes: Oscil6304_5101 or Oscil6304_5702

10. (5-Glutamyl)-peptide:amino-acid 5-glutamyltransferase, EC 2.3.2.2
   H2O + R-S-Glutathione <-> H(+) + R-S-Cysteinylglycine + L-glutamate  (intracellular)
   Genes: Oscil6304_5101 or Oscil6304_5702

11. 5-oxo-L-proline amidohydrolase (ATP-hydrolysing), EC 3.5.2.9
   2 H2O + ATP + 5-oxo-L-prolinate <-> H(+) + ADP + L-glutamate + phosphate  (intracellular)
   Genes: Oscil6304_0721

12. RX:glutathione R-transferase, EC 2.5.1.18
   hexyl group + R-S-Glutathione <-> glutathione + RX  (intracellular)
   Genes: Oscil6304_1826 or Oscil6304_2154 or Oscil6304_3422 or Oscil6304_3550 or Oscil6304_4651 or Oscil6304_5656

Genes: Oscil6304_4847, Oscil6304_1002, Oscil6304_4932, Oscil6304_4216, Oscil6304_5101, Oscil6304_5702, Oscil6304_1244, Oscil6304_3170, Oscil6304_0721, Oscil6304_1826, Oscil6304_2154, Oscil6304_3422, Oscil6304_3550, Oscil6304_4651, Oscil6304_5656, Oscil6304_2612

Subsystem: Glutathione metabolism